Cardiolipin Biosynthesis CL(16:1(9Z)/20:3(11Z,14Z,17Z)/20:5(5Z,8Z,11Z,14Z,17Z)/22:6(4Z,7Z,10Z,13Z,16Z,19Z)) (SMP0285253)

Organism: Mus musculus
Category: Metabolite Pathway / Metabolic

Summary
Cardiolipin (CL) is an important component of the inner mitochondrial membrane where it constitutes about 20% of the total lipid composition. It is essential for the optimal function of numerous enzymes that are involved in mitochondrial energy metabolism (Wikipedia). Cardiolipin biosynthesis occurs mainly in the mitochondria, but there also exists an alternative synthesis route for CDP-diacylglycerol that takes place in the endoplasmic reticulum. This second route may supplement this pathway. All membrane-localized enzymes are coloured dark green in the image. First, dihydroxyacetone phosphate (or glycerone phosphate) from glycolysis is used by the cytosolic enzyme glycerol-3-phosphate dehydrogenase [NAD(+)] to synthesize sn-glycerol 3-phosphate. Second, the mitochondrial outer membrane enzyme glycerol-3-phosphate acyltransferase esterifies an acyl-group to the sn-1 position of sn-glycerol 3-phosphate to form 1-acyl-sn-glycerol 3-phosphate (lysophosphatidic acid or LPA). Third, the enzyme 1-acyl-sn-glycerol-3-phosphate acyltransferase converts LPA into phosphatidic acid (PA or 1,2-diacyl-sn-glycerol 3-phosphate) by esterifying an acyl-group to the sn-2 position of the glycerol backbone. PA is then transferred to the inner mitochondrial membrane to continue cardiolipin synthesis. Fourth, magnesium-dependent phosphatidate cytidylyltransferase catalyzes the conversion of PA into CDP-diacylglycerol. Fifth, CDP-diacylglycerol--glycerol-3-phosphate 3-phosphatidyltransferase synthesizes phosphatidylglycerophosphate (PGP). Sixth, phosphatidylglycerophosphatase and protein-tyrosine phosphatase dephosphorylates PGP to form phosphatidylglycerol (PG). Last, cardiolipin synthase catalyzes the synthesis of cardiolipin by transferring a phosphatidyl group from a second CDP-diacylglycerol to PG. It requires a divalent metal cation cofactor.

Proteins
Glycerol-3-phosphate dehydrogenase [NAD(+)], cytoplasmic (Gpd1, P13707); Glycerol-3-phosphate dehydrogenase [NAD(+)], cytoplasmic (Gpd1, Q5DTS5); 1-Acyl-sn-glycerol-3-phosphate acyltransferase epsilon (Agpat5, Q9D1E8); 1-acyl-sn-glycerol-3-phosphate acyltransferase epsilon (Agpat5, Q8CGN6); Phosphatidate cytidylyltransferase 2 (Cds2, Q99L43); Phosphatidate cytidylyltransferase 2 (Cds2, Q6NSU1); CDP-diacylglycerol--glycerol-3-phosphate 3-phosphatidyltransferase, mitochondrial (Pgs1, Q8BHF7); CDP-diacylglycerol--glycerol-3-phosphate 3-phosphatidyltransferase, mitochondrial (Pgs1, Q8R4R7); Phosphatidylglycerophosphatase and protein-tyrosine phosphatase 1 (Ptpmt1, Q66GT5); Phosphatidylglycerophosphatase and protein-tyrosine phosphatase 1 (Ptpmt1, Q9D622); Glycerol-3-phosphate acyltransferase; Cardiolipin synthase

Genes in the diagram
Gpam, Crls1

Metabolites
Coenzyme A; Cytidine monophosphate; Cytidine triphosphate; Dihydroxyacetone phosphate; Eicosatrienoyl-CoA; Glycerol 3-phosphate; Hydrogen Ion; LysoPA(16:1(9Z)/0:0); NAD; NADH; PG(16:0/16:0); Phosphate; Pyrophosphate; Water

Reactions among these elements
1. Dihydroxyacetone phosphate + NADH => Glycerol 3-phosphate + NAD; enzyme: Glycerol-3-phosphate dehydrogenase [NAD(+)], cytoplasmic (Gpd1)

References
PMID 3027100, PMID 3755721, PMID 3015943, PMID 1721057, PMID 16682971, PMID 16141072